Pathway: Two-component system - Paenibacillus sp. M2
KEGG pathway pamz02020
Organism: Paenibacillus sp. M2 (Prokaryotes > Bacteria > Bacilli > Paenibacillus)
Genes are placed on KEGG's reference pathway by orthology. The organism may not use every step.
Only part of this genome's gene assignments is listed here.
Class: Environmental Information Processing > Signal transduction

Two-component signal transduction systems enable bacteria to sense, respond, and adapt to changes in their environment or in their intracellular state. Each two-component system consists of a sensor protein-histidine kinase (HK) and a response regulator (RR). In the prototypical two-component pathway, the sensor HK phosphorylates its own conserved His residue in response to a signal(s) in the environment. Subsequently, the phosphoryl group of HK is transferred onto a specific Asp residue on the RR. The activated RR can then effect changes in cellular physiology, often by regulating gene expression. Two-component pathways thus often enable cells to sense and respond to stimuli by inducing changes in transcription.

[Genes]
- glnA (ACETMN_09305): glutamine synthetase [K01915; EC 6.3.1.2]
- glnA (ACETMN_19135): glutamine synthetase [K01915; EC 6.3.1.2]
- ACETMN_00610: response regulator [K02490]
- spo0A (ACETMN_22285): two-component system, response regulator, stage 0 sporulation protein A [K07699]
